Pathway: Fatty acid metabolism - Flavobacterium pallidum
KEGG pathway fpal01212
Organism: Flavobacterium pallidum (Prokaryotes > Bacteria > Bacteroidota > Flavobacterium)
Derived from the reference map by orthology, which does not show that the pathway is active here.
Class: Pathway map

## Fatty acid biosynthesis, elongation (module M00083, complete in this genome)
Step 1: Acetyl-[acyl-carrier protein] + Malonyl-[acyl-carrier protein] => Acetoacetyl-[acp]. Acetyl-[acyl-carrier protein] + Malonyl-[acyl-carrier protein] <=> Acetoacetyl-[acp] + CO2 + Acyl-carrier protein (R04355, EC 2.3.1.179, 2.3.1.41). Catalysed by 3-oxoacyl-[acyl-carrier-protein] synthase I: HYN49_11480; 3-oxoacyl-[acyl-carrier-protein] synthase II: fabF (HYN49_03200).
Step 2: Acetoacetyl-[acp] => (3R)-3-Hydroxybutanoyl-[acyl-carrier protein]. (3R)-3-Hydroxybutanoyl-[acyl-carrier protein] + NADP+ <=> Acetoacetyl-[acp] + NADPH + H+ (R04533, EC 1.1.1.100). Catalysed by 3-oxoacyl-[acyl-carrier protein] reductase: fabG (HYN49_11745).
Step 3: (3R)-3-Hydroxybutanoyl-[acyl-carrier protein] => But-2-enoyl-[acyl-carrier protein]. (3R)-3-Hydroxybutanoyl-[acyl-carrier protein] <=> But-2-enoyl-[acyl-carrier protein] + H2O (R04428, EC 4.2.1.59). Catalysed by 3-hydroxyacyl-[acyl-carrier-protein] dehydratase: HYN49_11475; UDP-3-O-[3-hydroxymyristoyl] N-acetylglucosamine deacetylase / 3-hydroxyacyl-[acyl-carrier-protein] dehydratase: HYN49_11805.
Step 4: But-2-enoyl-[acyl-carrier protein] => Butyryl-[acp]. Butyryl-[acp] + NAD+ <=> But-2-enoyl-[acyl-carrier protein] + NADH + H+ (R04429, EC 1.3.1.9). Catalysed by enoyl-[acyl-carrier protein] reductase / trans-2-enoyl-CoA reductase (NAD+): HYN49_14205; enoyl-[acyl-carrier protein] reductase II: HYN49_09590.
Step 5: Butyryl-[acp] + Malonyl-[acyl-carrier protein] => 3-Oxohexanoyl-[acp]. Butyryl-[acp] + Malonyl-[acyl-carrier protein] <=> 3-Oxohexanoyl-[acp] + CO2 + Acyl-carrier protein (R04952, EC 2.3.1.179, 2.3.1.41). Catalysed by 3-oxoacyl-[acyl-carrier-protein] synthase I: HYN49_11480; 3-oxoacyl-[acyl-carrier-protein] synthase II: fabF.
Step 6: 3-Oxohexanoyl-[acp] => (3R)-3-Hydroxyhexanoyl-[acyl-carrier protein]. (3R)-3-Hydroxyhexanoyl-[acyl-carrier protein] + NADP+ <=> 3-Oxohexanoyl-[acp] + NADPH + H+ (R04953, EC 1.1.1.100). Catalysed by 3-oxoacyl-[acyl-carrier protein] reductase: fabG.
Step 7: (3R)-3-Hydroxyhexanoyl-[acyl-carrier protein] => trans-Hex-2-enoyl-[acp]. (3R)-3-Hydroxyhexanoyl-[acyl-carrier protein] <=> trans-Hex-2-enoyl-[acp] + H2O (R04954, EC 4.2.1.59). Catalysed by 3-hydroxyacyl-[acyl-carrier-protein] dehydratase: HYN49_11475; UDP-3-O-[3-hydroxymyristoyl] N-acetylglucosamine deacetylase / 3-hydroxyacyl-[acyl-carrier-protein] dehydratase: HYN49_11805.
Step 8: trans-Hex-2-enoyl-[acp] => Hexanoyl-[acp]. Hexanoyl-[acp] + NAD+ <=> trans-Hex-2-enoyl-[acp] + NADH + H+ (R04955, EC 1.3.1.9). Catalysed by enoyl-[acyl-carrier protein] reductase / trans-2-enoyl-CoA reductase (NAD+): HYN49_14205; enoyl-[acyl-carrier protein] reductase II: HYN49_09590.
Step 9: Hexanoyl-[acp] + Malonyl-[acyl-carrier protein] => 3-Oxooctanoyl-[acp]. Hexanoyl-[acp] + Malonyl-[acyl-carrier protein] <=> 3-Oxooctanoyl-[acp] + CO2 + Acyl-carrier protein (R04957, EC 2.3.1.179, 2.3.1.41). Catalysed by 3-oxoacyl-[acyl-carrier-protein] synthase I: HYN49_11480; 3-oxoacyl-[acyl-carrier-protein] synthase II: fabF.
Step 10: 3-Oxooctanoyl-[acp] => (3R)-3-Hydroxyoctanoyl-[acyl-carrier protein]. (3R)-3-Hydroxyoctanoyl-[acyl-carrier protein] + NADP+ <=> 3-Oxooctanoyl-[acp] + NADPH + H+ (R04536, EC 1.1.1.100). Catalysed by 3-oxoacyl-[acyl-carrier protein] reductase: fabG.
Step 11: (3R)-3-Hydroxyoctanoyl-[acyl-carrier protein] => trans-Oct-2-enoyl-[acp]. (3R)-3-Hydroxyoctanoyl-[acyl-carrier protein] <=> trans-Oct-2-enoyl-[acp] + H2O (R04537, EC 4.2.1.59). Catalysed by 3-hydroxyacyl-[acyl-carrier-protein] dehydratase: HYN49_11475; UDP-3-O-[3-hydroxymyristoyl] N-acetylglucosamine deacetylase / 3-hydroxyacyl-[acyl-carrier-protein] dehydratase: HYN49_11805.
Step 12: trans-Oct-2-enoyl-[acp] => Octanoyl-[acp]. Octanoyl-[acp] + NAD+ <=> trans-Oct-2-enoyl-[acp] + NADH + H+ (R04958, EC 1.3.1.9). Catalysed by enoyl-[acyl-carrier protein] reductase / trans-2-enoyl-CoA reductase (NAD+): HYN49_14205; enoyl-[acyl-carrier protein] reductase II: HYN49_09590.
Step 13: Octanoyl-[acp] + Malonyl-[acyl-carrier protein] => 3-Oxodecanoyl-[acp]. Octanoyl-[acp] + Malonyl-[acyl-carrier protein] <=> 3-Oxodecanoyl-[acp] + CO2 + Acyl-carrier protein (R04960, EC 2.3.1.179, 2.3.1.41). Catalysed by 3-oxoacyl-[acyl-carrier-protein] synthase I: HYN49_11480; 3-oxoacyl-[acyl-carrier-protein] synthase II: fabF.
Step 14: 3-Oxodecanoyl-[acp] => (3R)-3-Hydroxydecanoyl-[acyl-carrier protein]. (3R)-3-Hydroxydecanoyl-[acyl-carrier protein] + NADP+ <=> 3-Oxodecanoyl-[acp] + NADPH (R04534, EC 1.1.1.100). Catalysed by 3-oxoacyl-[acyl-carrier protein] reductase: fabG.
Step 15: (3R)-3-Hydroxydecanoyl-[acyl-carrier protein] => trans-Dec-2-enoyl-[acp]. (3R)-3-Hydroxydecanoyl-[acyl-carrier protein] <=> trans-Dec-2-enoyl-[acp] + H2O (R04535, EC 4.2.1.59). Catalysed by 3-hydroxyacyl-[acyl-carrier-protein] dehydratase: HYN49_11475; UDP-3-O-[3-hydroxymyristoyl] N-acetylglucosamine deacetylase / 3-hydroxyacyl-[acyl-carrier-protein] dehydratase: HYN49_11805.
Step 16: trans-Dec-2-enoyl-[acp] => Decanoyl-[acp]. Decanoyl-[acp] + NAD+ <=> trans-Dec-2-enoyl-[acp] + NADH + H+ (R04961, EC 1.3.1.9). Catalysed by enoyl-[acyl-carrier protein] reductase / trans-2-enoyl-CoA reductase (NAD+): HYN49_14205; enoyl-[acyl-carrier protein] reductase II: HYN49_09590.
Step 17: Decanoyl-[acp] + Malonyl-[acyl-carrier protein] => 3-Oxododecanoyl-[acp]. Decanoyl-[acp] + Malonyl-[acyl-carrier protein] <=> 3-Oxododecanoyl-[acp] + CO2 + Acyl-carrier protein (R04963, EC 2.3.1.179, 2.3.1.41). Catalysed by 3-oxoacyl-[acyl-carrier-protein] synthase I: HYN49_11480; 3-oxoacyl-[acyl-carrier-protein] synthase II: fabF.
Step 18: 3-Oxododecanoyl-[acp] => (3R)-3-Hydroxydodecanoyl-[acyl-carrier protein]. (3R)-3-Hydroxydodecanoyl-[acyl-carrier protein] + NADP+ <=> 3-Oxododecanoyl-[acp] + NADPH + H+ (R04964, EC 1.1.1.100). Catalysed by 3-oxoacyl-[acyl-carrier protein] reductase: fabG.
Step 19: (3R)-3-Hydroxydodecanoyl-[acyl-carrier protein] => trans-Dodec-2-enoyl-[acp]. (3R)-3-Hydroxydodecanoyl-[acyl-carrier protein] <=> trans-Dodec-2-enoyl-[acp] + H2O (R04965, EC 4.2.1.59). Catalysed by 3-hydroxyacyl-[acyl-carrier-protein] dehydratase: HYN49_11475; UDP-3-O-[3-hydroxymyristoyl] N-acetylglucosamine deacetylase / 3-hydroxyacyl-[acyl-carrier-protein] dehydratase: HYN49_11805.
Step 20: trans-Dodec-2-enoyl-[acp] => Dodecanoyl-[acyl-carrier protein]. Dodecanoyl-[acyl-carrier protein] + NAD+ <=> trans-Dodec-2-enoyl-[acp] + NADH + H+ (R04724, EC 1.3.1.9). Catalysed by enoyl-[acyl-carrier protein] reductase / trans-2-enoyl-CoA reductase (NAD+): HYN49_14205; enoyl-[acyl-carrier protein] reductase II: HYN49_09590.
Step 21: Dodecanoyl-[acyl-carrier protein] + Malonyl-[acyl-carrier protein] => 3-Oxotetradecanoyl-[acp]. Dodecanoyl-[acyl-carrier protein] + Malonyl-[acyl-carrier protein] <=> 3-Oxotetradecanoyl-[acp] + CO2 + Acyl-carrier protein (R04726, EC 2.3.1.179, 2.3.1.41). Catalysed by 3-oxoacyl-[acyl-carrier-protein] synthase I: HYN49_11480; 3-oxoacyl-[acyl-carrier-protein] synthase II: fabF.
Step 22: 3-Oxotetradecanoyl-[acp] => (3R)-3-Hydroxytetradecanoyl-[acyl-carrier protein]. (3R)-3-Hydroxytetradecanoyl-[acyl-carrier protein] + NADP+ <=> 3-Oxotetradecanoyl-[acp] + NADPH + H+ (R04566, EC 1.1.1.100). Catalysed by 3-oxoacyl-[acyl-carrier protein] reductase: fabG.
Step 23: (3R)-3-Hydroxytetradecanoyl-[acyl-carrier protein] => trans-Tetradec-2-enoyl-[acp]. (3R)-3-Hydroxytetradecanoyl-[acyl-carrier protein] <=> trans-Tetradec-2-enoyl-[acp] + H2O (R04568, EC 4.2.1.59). Catalysed by 3-hydroxyacyl-[acyl-carrier-protein] dehydratase: HYN49_11475; UDP-3-O-[3-hydroxymyristoyl] N-acetylglucosamine deacetylase / 3-hydroxyacyl-[acyl-carrier-protein] dehydratase: HYN49_11805.
Step 24: trans-Tetradec-2-enoyl-[acp] => Tetradecanoyl-[acp]. Tetradecanoyl-[acp] + NAD+ <=> trans-Tetradec-2-enoyl-[acp] + NADH + H+ (R04966, EC 1.3.1.9). Catalysed by enoyl-[acyl-carrier protein] reductase / trans-2-enoyl-CoA reductase (NAD+): HYN49_14205; enoyl-[acyl-carrier protein] reductase II: HYN49_09590.
Step 25: Tetradecanoyl-[acp] + Malonyl-[acyl-carrier protein] => 3-Oxohexadecanoyl-[acp]. Tetradecanoyl-[acp] + Malonyl-[acyl-carrier protein] <=> 3-Oxohexadecanoyl-[acp] + CO2 + Acyl-carrier protein (R04968, EC 2.3.1.179, 2.3.1.41). Catalysed by 3-oxoacyl-[acyl-carrier-protein] synthase I: HYN49_11480; 3-oxoacyl-[acyl-carrier-protein] synthase II: fabF.
Step 26: 3-Oxohexadecanoyl-[acp] => (3R)-3-Hydroxypalmitoyl-[acyl-carrier protein]. (3R)-3-Hydroxypalmitoyl-[acyl-carrier protein] + NADP+ <=> 3-Oxohexadecanoyl-[acp] + NADPH + H+ (R04543, EC 1.1.1.100). Catalysed by 3-oxoacyl-[acyl-carrier protein] reductase: fabG.
Step 27: (3R)-3-Hydroxypalmitoyl-[acyl-carrier protein] => trans-Hexadec-2-enoyl-[acp]. (3R)-3-Hydroxypalmitoyl-[acyl-carrier protein] <=> trans-Hexadec-2-enoyl-[acp] + H2O (R04544, EC 4.2.1.59). Catalysed by 3-hydroxyacyl-[acyl-carrier-protein] dehydratase: HYN49_11475; UDP-3-O-[3-hydroxymyristoyl] N-acetylglucosamine deacetylase / 3-hydroxyacyl-[acyl-carrier-protein] dehydratase: HYN49_11805.
Step 28: trans-Hexadec-2-enoyl-[acp] => Hexadecanoyl-[acp]. Hexadecanoyl-[acp] + NAD+ <=> trans-Hexadec-2-enoyl-[acp] + NADH + H+ (R04969, EC 1.3.1.9). Catalysed by enoyl-[acyl-carrier protein] reductase / trans-2-enoyl-CoA reductase (NAD+): HYN49_14205; enoyl-[acyl-carrier protein] reductase II: HYN49_09590.

## Fatty acid biosynthesis, initiation (module M00082, complete in this genome)
Step 1: Acetyl-CoA => Malonyl-CoA. ATP + Acetyl-CoA + HCO3- <=> ADP + Orthophosphate + Malonyl-CoA (R00742, EC 6.4.1.2). Catalysed by acetyl-CoA carboxylase, biotin carboxylase subunit: accC (HYN49_04090); acetyl-CoA carboxylase carboxyl transferase subunit alpha: HYN49_08575; acetyl-CoA carboxylase carboxyl transferase subunit beta: accD (HYN49_06065); acetyl-CoA carboxylase biotin carboxyl carrier protein: accB (HYN49_04085).
Step 2: Malonyl-CoA => Malonyl-[acyl-carrier protein]. Malonyl-CoA + Acyl-carrier protein <=> CoA + Malonyl-[acyl-carrier protein] (R01626, EC 2.3.1.39). Catalysed by [acyl-carrier-protein] S-malonyltransferase: fabD (HYN49_01680).
Step 3: From the substrate of step 1: Acetyl-CoA => Acetyl-[acyl-carrier protein]. Reaction R01624. No gene is listed for this step.
Step 4: Acetyl-[acyl-carrier protein] + Malonyl-[acyl-carrier protein] => Acetoacetyl-[acp]. Reaction R04355 (HYN49_11480, fabF), as in step 1 of module M00083.
- Alternative to steps 3-4: Acetyl-CoA + Malonyl-[acyl-carrier protein] => Acetoacetyl-[acp]. Acetyl-CoA + Malonyl-[acyl-carrier protein] <=> Acetoacetyl-[acp] + CoA + CO2 (R10707, EC 2.3.1.180). Catalysed by 3-oxoacyl-[acyl-carrier-protein] synthase III: HYN49_04080, HYN49_06595, HYN49_07385.

## Further reactions
- (S)-3-Hydroxyhexadecanoyl-CoA <=> 3-Oxopalmitoyl-CoA. (S)-3-Hydroxyhexadecanoyl-CoA + NAD+ <=> 3-Oxopalmitoyl-CoA + NADH + H+ (R04737, EC 1.1.1.35). Catalysed by 3-hydroxyacyl-CoA dehydrogenase: HYN49_10520.
- 3-Oxopalmitoyl-CoA <=> Tetradecanoyl-CoA + Acetyl-CoA. Tetradecanoyl-CoA + Acetyl-CoA <=> CoA + 3-Oxopalmitoyl-CoA (R03991, EC 2.3.1.16). Catalysed by acetyl-CoA acyltransferase: HYN49_10515.
- (S)-3-Hydroxytetradecanoyl-CoA <=> 3-Oxotetradecanoyl-CoA. (S)-3-Hydroxytetradecanoyl-CoA + NAD+ <=> 3-Oxotetradecanoyl-CoA + NADH (R04739, EC 1.1.1.35). Catalysed by 3-hydroxyacyl-CoA dehydrogenase: HYN49_10520.
- 3-Oxotetradecanoyl-CoA <=> Lauroyl-CoA + Acetyl-CoA. Lauroyl-CoA + Acetyl-CoA <=> CoA + 3-Oxotetradecanoyl-CoA (R03858, EC 2.3.1.16). Catalysed by acetyl-CoA acyltransferase: HYN49_10515.
- (S)-3-Hydroxydodecanoyl-CoA <=> 3-Oxododecanoyl-CoA. (S)-3-Hydroxydodecanoyl-CoA + NAD+ <=> 3-Oxododecanoyl-CoA + NADH + H+ (R04741, EC 1.1.1.35). Catalysed by 3-hydroxyacyl-CoA dehydrogenase: HYN49_10520.
- 3-Oxododecanoyl-CoA <=> Decanoyl-CoA + Acetyl-CoA. Decanoyl-CoA + Acetyl-CoA <=> CoA + 3-Oxododecanoyl-CoA (R04742, EC 2.3.1.16). Catalysed by acetyl-CoA acyltransferase: HYN49_10515.
- (S)-Hydroxydecanoyl-CoA <=> 3-Oxodecanoyl-CoA. (S)-Hydroxydecanoyl-CoA + NAD+ <=> 3-Oxodecanoyl-CoA + NADH + H+ (R04743, EC 1.1.1.35). Catalysed by 3-hydroxyacyl-CoA dehydrogenase: HYN49_10520.
- 3-Oxodecanoyl-CoA <=> Octanoyl-CoA + Acetyl-CoA. Octanoyl-CoA + Acetyl-CoA <=> CoA + 3-Oxodecanoyl-CoA (R03778, EC 2.3.1.16). Catalysed by acetyl-CoA acyltransferase: HYN49_10515.
- (S)-3-Hydroxyoctanoyl-CoA <=> 3-Oxooctanoyl-CoA. (S)-3-Hydroxyoctanoyl-CoA + NAD+ <=> 3-Oxooctanoyl-CoA + NADH + H+ (R04745, EC 1.1.1.35). Catalysed by 3-hydroxyacyl-CoA dehydrogenase: HYN49_10520.
- 3-Oxooctanoyl-CoA <=> Hexanoyl-CoA + Acetyl-CoA. Hexanoyl-CoA + Acetyl-CoA <=> CoA + 3-Oxooctanoyl-CoA (R04747, EC 2.3.1.16). Catalysed by acetyl-CoA acyltransferase: HYN49_10515.
- (S)-Hydroxyhexanoyl-CoA <=> 3-Oxohexanoyl-CoA. (S)-Hydroxyhexanoyl-CoA + NAD+ <=> 3-Oxohexanoyl-CoA + NADH + H+ (R04748, EC 1.1.1.35). Catalysed by 3-hydroxyacyl-CoA dehydrogenase: HYN49_10520.
- 3-Oxohexanoyl-CoA <=> Butanoyl-CoA + Acetyl-CoA. Acetyl-CoA + Butanoyl-CoA <=> CoA + 3-Oxohexanoyl-CoA (R01177, EC 2.3.1.16, 2.3.1.9). Catalysed by acetyl-CoA C-acetyltransferase: HYN49_10665, HYN49_11125; acetyl-CoA acyltransferase: HYN49_10515.
- (S)-3-Hydroxybutanoyl-CoA <=> Acetoacetyl-CoA. (S)-3-Hydroxybutanoyl-CoA + NAD+ <=> Acetoacetyl-CoA + NADH + H+ (R01975, EC 1.1.1.35). Catalysed by 3-hydroxyacyl-CoA dehydrogenase: HYN49_10520.
- Acetoacetyl-CoA <=> Acetyl-CoA. 2 Acetyl-CoA <=> CoA + Acetoacetyl-CoA (R00238, EC 2.3.1.16, 2.3.1.9). Catalysed by acetyl-CoA C-acetyltransferase: HYN49_10665, HYN49_11125; acetyl-CoA acyltransferase: HYN49_10515.
- Hexadecanoic acid => Palmitoyl-CoA. ATP + Hexadecanoic acid + CoA <=> AMP + Palmitoyl-CoA + Diphosphate (R01280, EC 6.2.1.3). Catalysed by long-chain-fatty-acid---CoA ligase: HYN49_09975.
- Hexadecanoyl-[acp] => 3-Oxostearoyl-[acp]. Hexadecanoyl-[acp] + Malonyl-[acyl-carrier protein] <=> 3-Oxostearoyl-[acp] + Acyl-carrier protein + CO2 (R07762, EC 2.3.1.179, 2.3.1.41). Catalysed by 3-oxoacyl-[acyl-carrier-protein] synthase I: HYN49_11480; 3-oxoacyl-[acyl-carrier-protein] synthase II: fabF.
- 3-Oxostearoyl-[acp] => (3R)-3-Hydroxyoctadecanoyl-[acyl-carrier protein]. 3-Oxostearoyl-[acp] + NADPH + H+ <=> (3R)-3-Hydroxyoctadecanoyl-[acyl-carrier protein] + NADP+ (R07763, EC 1.1.1.100). Catalysed by 3-oxoacyl-[acyl-carrier protein] reductase: fabG.
- (3R)-3-Hydroxyoctadecanoyl-[acyl-carrier protein] => (2E)-Octadecenoyl-[acp]. (3R)-3-Hydroxyoctadecanoyl-[acyl-carrier protein] <=> (2E)-Octadecenoyl-[acp] + H2O (R07764, EC 2.3.1.-, 4.2.1.-). Catalysed by 3-hydroxyacyl-[acyl-carrier-protein] dehydratase: HYN49_11475.
- (2E)-Octadecenoyl-[acp] => Octadecanoyl-[acyl-carrier protein]. (2E)-Octadecenoyl-[acp] + NADH + H+ <=> Octadecanoyl-[acyl-carrier protein] + NAD+ (R07765, EC 1.3.1.9). Catalysed by enoyl-[acyl-carrier protein] reductase II: HYN49_09590.
- Links Octadecanoyl-[acyl-carrier protein] and Oleoyl-[acyl-carrier protein]. Octadecanoyl-[acyl-carrier protein] + 2 Reduced ferredoxin + Oxygen + 2 H+ <=> Oleoyl-[acyl-carrier protein] + 2 Oxidized ferredoxin + 2 H2O (R03370, EC 1.14.19.2). Catalysed by acyl-[acyl-carrier protein] desaturase: HYN49_03225.

## Modules complete in this genome
- beta-Oxidation, acyl-CoA synthesis (M00086)
- Fatty acid biosynthesis, initiation (M00082)
- Fatty acid biosynthesis, elongation (M00083)
